Fatty acid activation in an organism or community that the file does not name
Subsystem of Cup4G11_base (Unsaif/metabolic_modelling_advancements), a genome-scale metabolic model of an organism or community that the file does not name. It holds 3 reactions and 5 genes.
The model file names no subsystems; reactions are grouped by the subsystem or pathway that their identifiers have in BiGG, VMH, KEGG or MetaCyc, so a group may be only a fragment of its pathway.

1. Fatty acid  CoA ligase  hexadecanoate, EC 6.2.1.3
   ATP + CoA + Hexadecanoate (n-C16:0) => AMP + Palmitoyl-CoA (n-C16:0CoA) + Diphosphate  (cytosol)
   Genes: WP_043343252.1 or WP_043348430.1 or WP_043354489.1 or WP_052495055.1 or WP_082055146.1

2. Fatty acid  CoA ligase  hexadecenoate
   ATP + CoA + Hexadecenoate (n-C16:1) => AMP + Hexadecenoyl-CoA (n-C16:1CoA) + Diphosphate  (cytosol)
   Genes: WP_043348430.1 or WP_043354489.1

3. Fatty acid  CoA ligase  octadecenoate
   ATP + CoA + Octadecenoate (n-C18:1) => AMP + Octadecenoyl-CoA (n-C18:1CoA) + Diphosphate  (cytosol)
   Genes: WP_043348430.1 or WP_043354489.1